A KEGG organism pathway
Organism: Alicyclobacillus acidoterrestris (Prokaryotes > Bacteria > Bacilli > Alicyclobacillus) (part 3 of 8)
The steps and any description are KEGG's general ones. This genome's genes are matched to them by orthology.

Reaction sequence 26:
2) D-4'-Phosphopantothenate <=> (R)-4'-Phosphopantothenoyl-L-cysteine. CTP + D-4'-Phosphopantothenate + L-Cysteine <=> CMP + Diphosphate + (R)-4'-Phosphopantothenoyl-L-cysteine (R04231, EC 6.3.2.5). Catalysed by phosphopantothenoylcysteine decarboxylase / phosphopantothenate---cysteine ligase: coaBC (K1I37_09325).
3) (R)-4'-Phosphopantothenoyl-L-cysteine <=> Pantetheine 4'-phosphate. (R)-4'-Phosphopantothenoyl-L-cysteine <=> Pantetheine 4'-phosphate + CO2 (R03269, EC 4.1.1.36). Catalysed by phosphopantothenoylcysteine decarboxylase / phosphopantothenate---cysteine ligase: coaBC.
4) Pantetheine 4'-phosphate <=> Dephospho-CoA. ATP + Pantetheine 4'-phosphate <=> Diphosphate + Dephospho-CoA (R03035, EC 2.7.7.3). Catalysed by pantetheine-phosphate adenylyltransferase: coaD (K1I37_09450).
5) Dephospho-CoA <=> CoA. ATP + Dephospho-CoA <=> ADP + CoA (R00130, EC 2.7.1.24). Catalysed by dephospho-CoA kinase: coaE (K1I37_18100).

Reaction sequence 27:
1) D-Galacturonate <=> D-Tagaturonate (R01983, EC 5.3.1.12). Catalysed by glucuronate isomerase: uxaC (K1I37_02790).
2) D-Tagaturonate <=> D-Altronate. D-Altronate + NAD+ <=> D-Tagaturonate + NADH + H+ (R02555, EC 1.1.1.58). Catalysed by tagaturonate reductase: K1I37_02795.
3) D-Altronate <=> 2-Dehydro-3-deoxy-D-gluconate. D-Altronate <=> 2-Dehydro-3-deoxy-D-gluconate + H2O (R01540, EC 4.2.1.7). Catalysed by altronate hydrolase: K1I37_02800.
4) 2-Dehydro-3-deoxy-D-gluconate <=> 2-Dehydro-3-deoxy-6-phospho-D-gluconate. ATP + 2-Dehydro-3-deoxy-D-gluconate <=> ADP + 2-Dehydro-3-deoxy-6-phospho-D-gluconate (R01541, EC 2.7.1.45). Catalysed by 2-dehydro-3-deoxygluconokinase: K1I37_19220.
5) 2-Dehydro-3-deoxy-6-phospho-D-gluconate <=> Pyruvate + D-Glyceraldehyde 3-phosphate. 2-Dehydro-3-deoxy-6-phospho-D-gluconate <=> D-Glyceraldehyde 3-phosphate + Pyruvate (R05605, EC 4.1.2.14). Catalysed by 2-dehydro-3-deoxyphosphogluconate aldolase / (4S)-4-hydroxy-2-oxoglutarate aldolase: K1I37_19215.

Reaction sequence 28:
1) IMP <=> N6-(1,2-Dicarboxyethyl)-AMP. GTP + IMP + L-Aspartate <=> GDP + Orthophosphate + N6-(1,2-Dicarboxyethyl)-AMP (R01135, EC 6.3.4.4). Catalysed by adenylosuccinate synthase: K1I37_17260.
2) N6-(1,2-Dicarboxyethyl)-AMP <=> AMP. N6-(1,2-Dicarboxyethyl)-AMP <=> Fumarate + AMP (R01083, EC 4.3.2.2). Catalysed by adenylosuccinate lyase: purB.
3) AMP <=> ADP. ATP + AMP <=> 2 ADP (R00127, EC 2.7.4.3). Catalysed by adenylate kinase: K1I37_01785.
4) ADP <=> ATP. ATP + NDP <=> ADP + Nucleoside triphosphate (R00331, EC 2.7.4.6). Catalysed by nucleoside-diphosphate kinase: ndk.

Reaction sequence 29:
1) L-Arginine <=> Agmatine. L-Arginine <=> Agmatine + CO2 (R00566, EC 4.1.1.19). Catalysed by arginine decarboxylase: K1I37_02305, K1I37_08230; arginine decarboxylase: K1I37_07995.
2) Agmatine <=> Putrescine. Agmatine + H2O <=> Putrescine + Urea (R01157, EC 3.5.3.11). Catalysed by agmatinase: speB (K1I37_02705), speB (K1I37_17745).
3) New starting compound: S-Adenosyl-L-methionine <=> S-Adenosylmethioninamine. Reaction R00178 (speD), as in step 2 of reaction sequence 6.
4) S-Adenosylmethioninamine + Putrescine <=> Spermidine. Reaction R01920 (speE), as in step 3 of reaction sequence 6.

Reaction sequence 30:
1) Tetrahydrofolate <=> 5,10-Methylenetetrahydrofolate. 5,10-Methylenetetrahydrofolate + Glycine + H2O <=> Tetrahydrofolate + L-Serine (R00945, EC 2.1.2.1). Catalysed by glycine hydroxymethyltransferase: K1I37_02840, K1I37_13270.
2) 5,10-Methylenetetrahydrofolate <=> 5,10-Methenyltetrahydrofolate. 5,10-Methylenetetrahydrofolate + NADP+ <=> 5,10-Methenyltetrahydrofolate + NADPH (R01220, EC 1.5.1.5). Catalysed by methylenetetrahydrofolate dehydrogenase (NADP+) / methenyltetrahydrofolate cyclohydrolase: K1I37_02600, K1I37_12240.
3) 5,10-Methenyltetrahydrofolate <=> 10-Formyltetrahydrofolate. 5,10-Methenyltetrahydrofolate + H2O <=> 10-Formyltetrahydrofolate + H+ (R01655, EC 3.5.4.9). Catalysed by methylenetetrahydrofolate dehydrogenase (NADP+) / methenyltetrahydrofolate cyclohydrolase: K1I37_02600, K1I37_12240.
4) 10-Formyltetrahydrofolate <=> Tetrahydrofolate. Tetrahydrofolate + Formate + ATP <=> ADP + Orthophosphate + 10-Formyltetrahydrofolate (R00943, EC 6.3.4.3). Catalysed by formate--tetrahydrofolate ligase: K1I37_06470.

Reaction sequence 31:
1) Sulfate <=> Adenylyl sulfate. ATP + Sulfate <=> Diphosphate + Adenylyl sulfate (R00529, EC 2.7.7.4). Catalysed by sulfate adenylyltransferase: sat (K1I37_06820).
2) Adenylyl sulfate <=> 3'-Phosphoadenylyl sulfate. ATP + Adenylyl sulfate <=> ADP + 3'-Phosphoadenylyl sulfate (R00509, EC 2.7.1.25). Catalysed by adenylylsulfate kinase: cysC (K1I37_06375), cysC (K1I37_06815).
3) 3'-Phosphoadenylyl sulfate <=> Sulfite. Thioredoxin + 3'-Phosphoadenylyl sulfate <=> Thioredoxin disulfide + Sulfite + Adenosine 3',5'-bisphosphate (R02021, EC 1.8.4.8). Catalysed by phosphoadenosine phosphosulfate reductase: K1I37_04205, K1I37_18650.
4) Sulfite <=> Hydrogen sulfide. Hydrogen sulfide + 6 Oxidized ferredoxin + 3 H2O <=> Sulfite + 6 Reduced ferredoxin + 6 H+ (R00859, EC 1.8.7.1). Catalysed by sulfite reductase (ferredoxin): K1I37_18645.

Reaction sequence 32:
1) Glycine + Lipoylprotein <=> [Protein]-S8-aminomethyldihydrolipoyllysine + CO2 (R03425, EC 1.4.4.2). Catalysed by glycine cleavage system P protein (glycine dehydrogenase) subunit 1: gcvPA (K1I37_12350); glycine cleavage system P protein (glycine dehydrogenase) subunit 2: gcvPB (K1I37_12345).
2) [Protein]-S8-aminomethyldihydrolipoyllysine + Tetrahydrofolate <=> Dihydrolipoylprotein + 5,10-Methylenetetrahydrofolate + Ammonia (R04125, EC 2.1.2.10). Catalysed by glycine cleavage system T protein (aminomethyltransferase): gcvT (K1I37_12355).
3) Dihydrolipoylprotein <=> Lipoylprotein. Dihydrolipoylprotein + NAD+ <=> Lipoylprotein + NADH + H+ (R03815, EC 1.8.1.4). Catalysed by dihydrolipoyl dehydrogenase: lpdA.
4) From the substrate of step 2: Glycine + Tetrahydrofolate <=> Ammonia + 5,10-Methylenetetrahydrofolate. Glycine + Tetrahydrofolate + NAD+ <=> 5,10-Methylenetetrahydrofolate + Ammonia + CO2 + NADH + H+ (R01221, EC 1.4.1.27). Catalysed by glycine cleavage system P protein (glycine dehydrogenase) subunit 1: gcvPA; glycine cleavage system P protein (glycine dehydrogenase) subunit 2: gcvPB; dihydrolipoyl dehydrogenase: lpdA; glycine cleavage system T protein (aminomethyltransferase): gcvT; glycine cleavage system H protein: gcvH (K1I37_11780).

Reaction sequence 33:
1) 3-Methyl-2-oxobutanoic acid + Acetyl-CoA <=> alpha-Isopropylmalate. alpha-Isopropylmalate + CoA <=> Acetyl-CoA + 3-Methyl-2-oxobutanoic acid + H2O (R01213, EC 2.3.3.13). Catalysed by 2-isopropylmalate synthase: K1I37_04255, cimA (K1I37_06685), K1I37_17050.
2) alpha-Isopropylmalate => (2R,3S)-3-Isopropylmalate. alpha-Isopropylmalate <=> 2-Isopropylmaleate + H2O (R03968, EC 4.2.1.33). Catalysed by 3-isopropylmalate/(R)-2-methylmalate dehydratase large subunit: K1I37_07335, leuC (K1I37_17040); 3-isopropylmalate/(R)-2-methylmalate dehydratase small subunit: leuD (K1I37_07330), K1I37_07345, leuD (K1I37_17035). Then: (2R,3S)-3-Isopropylmalate <=> 2-Isopropylmaleate + H2O (R04001, EC 4.2.1.33). Catalysed by 3-isopropylmalate/(R)-2-methylmalate dehydratase large subunit: K1I37_07335, leuC; 3-isopropylmalate/(R)-2-methylmalate dehydratase small subunit: leuD, K1I37_07345.
3) (2R,3S)-3-Isopropylmalate <=> 4-Methyl-2-oxopentanoate. (2R,3S)-3-Isopropylmalate + NAD+ <=> (2S)-2-Isopropyl-3-oxosuccinate + NADH + H+ (R04426, EC 1.1.1.85). Catalysed by 3-isopropylmalate dehydrogenase: leuB (K1I37_17045). Then: 4-Methyl-2-oxopentanoate + CO2 <=> (2S)-2-Isopropyl-3-oxosuccinate (R01652). Non-enzymatic.

Reaction sequence 34:
1) Octanoyl-[acp] <=> [Lipoyl-carrier protein E2]-N6-octanoyl-L-lysine. Octanoyl-[acp] + Lipoyl-carrier protein E2 <=> [Lipoyl-carrier protein E2]-N6-octanoyl-L-lysine + Acyl-carrier protein (R12427, EC 2.3.1.181). Catalysed by lipoyl(octanoyl) transferase: lipB (K1I37_12115).
2) [Lipoyl-carrier protein E2]-N6-octanoyl-L-lysine <=> Enzyme N6-(dihydrolipoyl)lysine. [Lipoyl-carrier protein E2]-N6-octanoyl-L-lysine + [Fe-S] cluster scaffold protein carrying a [4Fe-4S]2+ cluster + 2 S-Adenosyl-L-methionine + 2 Reduced [2Fe-2S] ferredoxin + 8 H+ <=> Enzyme N6-(dihydrolipoyl)lysine + [Fe-S] cluster scaffold protein + 2 Hydrogen sulfide + 4 Fe2+ + 2 L-Methionine + 2 5'-Deoxyadenosine + 2 Oxidized [2Fe-2S] ferredoxin (R12423, EC 2.8.1.8). Catalysed by lipoyl synthase: lipA (K1I37_12120).
3) From the substrate of step 1: Octanoyl-[acp] <=> [Glycine cleavage system H]-N6-octanoyl-L-lysine. Octanoyl-[acp] + Glycine cleavage system H <=> [Glycine cleavage system H]-N6-octanoyl-L-lysine + Acyl-carrier protein (R12428, EC 2.3.1.181). Catalysed by lipoyl(octanoyl) transferase: lipB.
4) [Glycine cleavage system H]-N6-octanoyl-L-lysine <=> Dihydrolipoylprotein. [Glycine cleavage system H]-N6-octanoyl-L-lysine + [Fe-S] cluster scaffold protein carrying a [4Fe-4S]2+ cluster + 2 S-Adenosyl-L-methionine + 2 Reduced [2Fe-2S] ferredoxin + 8 H+ <=> Dihydrolipoylprotein + [Fe-S] cluster scaffold protein + 2 Hydrogen sulfide + 4 Fe2+ + 2 L-Methionine + 2 5'-Deoxyadenosine + 2 Oxidized [2Fe-2S] ferredoxin (R12424, EC 2.8.1.8). Catalysed by lipoyl synthase: lipA.

Reaction sequence 35:
1) L-Ornithine <=> L-Glutamate 5-semialdehyde. L-Ornithine + 2-Oxoglutarate <=> L-Glutamate 5-semialdehyde + L-Glutamate (R00667, EC 2.6.1.13). Catalysed by ornithine--oxo-acid transaminase: K1I37_07185, K1I37_12945.
2) L-Glutamate 5-semialdehyde <=> (S)-1-Pyrroline-5-carboxylate. L-Glutamate 5-semialdehyde <=> (S)-1-Pyrroline-5-carboxylate + H2O (R03314). Non-enzymatic.
3) (S)-1-Pyrroline-5-carboxylate <=> L-Proline. L-Proline + NAD+ <=> (S)-1-Pyrroline-5-carboxylate + NADH + H+ (R01248, EC 1.5.1.2). Catalysed by pyrroline-5-carboxylate reductase: proC (K1I37_06830), proC (K1I37_19630). Alternatively: L-Proline + NADP+ <=> (S)-1-Pyrroline-5-carboxylate + NADPH + H+ (R01251, EC 1.5.1.2). Catalysed by pyrroline-5-carboxylate reductase: proC.
4) L-Proline <=> (S)-1-Pyrroline-5-carboxylate. L-Proline + Quinone <=> (S)-1-Pyrroline-5-carboxylate + Hydroquinone (R01253, EC 1.5.5.2). Catalysed by proline dehydrogenase: K1I37_07820.

Reaction sequence 36:
1) 5-(2-Hydroxyethyl)-4-methylthiazole <=> 4-Methyl-5-(2-phosphooxyethyl)thiazole. ATP + 5-(2-Hydroxyethyl)-4-methylthiazole <=> ADP + 4-Methyl-5-(2-phosphooxyethyl)thiazole (R04448, EC 2.7.1.50). Catalysed by hydroxyethylthiazole kinase: thiM (K1I37_17115).
2) New starting compound: 4-Amino-5-hydroxymethyl-2-methylpyrimidine <=> 4-Amino-2-methyl-5-(phosphooxymethyl)pyrimidine. ATP + 4-Amino-5-hydroxymethyl-2-methylpyrimidine <=> ADP + 4-Amino-2-methyl-5-(phosphooxymethyl)pyrimidine (R03471, EC 2.7.1.49). Catalysed by hydroxymethylpyrimidine/phosphomethylpyrimidine kinase: thiD (K1I37_17120).
3) 4-Amino-2-methyl-5-(phosphooxymethyl)pyrimidine <=> 4-Amino-5-hydroxymethyl-2-methylpyrimidine diphosphate. ATP + 4-Amino-2-methyl-5-(phosphooxymethyl)pyrimidine <=> ADP + 4-Amino-5-hydroxymethyl-2-methylpyrimidine diphosphate (R04509, EC 2.7.4.7). Catalysed by hydroxymethylpyrimidine/phosphomethylpyrimidine kinase: thiD.
4) 4-Amino-5-hydroxymethyl-2-methylpyrimidine diphosphate + 4-Methyl-5-(2-phosphooxyethyl)thiazole <=> Thiamin monophosphate. 4-Amino-5-hydroxymethyl-2-methylpyrimidine diphosphate + 4-Methyl-5-(2-phosphooxyethyl)thiazole <=> Diphosphate + Thiamin monophosphate (R03223, EC 2.5.1.3). Catalysed by thiamine-phosphate pyrophosphorylase: thiE (K1I37_10955), thiE (K1I37_10965).

Reaction sequence 37:
1) Dimethylallyl diphosphate + Isopentenyl diphosphate <=> Geranyl diphosphate. Dimethylallyl diphosphate + Isopentenyl diphosphate <=> Diphosphate + Geranyl diphosphate (R01658, EC 2.5.1.1). Catalysed by geranylgeranyl diphosphate synthase, type II: K1I37_12225.
2) Geranyl diphosphate + Isopentenyl diphosphate <=> trans,trans-Farnesyl diphosphate. Geranyl diphosphate + Isopentenyl diphosphate <=> Diphosphate + trans,trans-Farnesyl diphosphate (R02003, EC 2.5.1.10). Catalysed by geranylgeranyl diphosphate synthase, type II: K1I37_12225.
3) trans,trans-Farnesyl diphosphate + Isopentenyl diphosphate <=> Geranylgeranyl diphosphate. trans,trans-Farnesyl diphosphate + Isopentenyl diphosphate <=> Diphosphate + Geranylgeranyl diphosphate (R02061, EC 2.5.1.29). Catalysed by geranylgeranyl diphosphate synthase, type II: K1I37_12225.

Reaction sequence 38:
1) L-Glutamate <=> L-Glutamyl 5-phosphate. ATP + L-Glutamate <=> ADP + L-Glutamyl 5-phosphate (R00239, EC 2.7.2.11). Catalysed by glutamate 5-kinase: proB (K1I37_17395).
2) L-Glutamyl 5-phosphate <=> L-Glutamate 5-semialdehyde. L-Glutamate 5-semialdehyde + Orthophosphate + NADP+ <=> L-Glutamyl 5-phosphate + NADPH + H+ (R03313, EC 1.2.1.41). Catalysed by glutamate-5-semialdehyde dehydrogenase: K1I37_17390.
3) L-Glutamate 5-semialdehyde <=> (S)-1-Pyrroline-5-carboxylate. L-Glutamate 5-semialdehyde <=> (S)-1-Pyrroline-5-carboxylate + H2O (R03314). Non-enzymatic.
4) (S)-1-Pyrroline-5-carboxylate <=> L-Proline. Reaction R01251 (proC), as in step 3 of reaction sequence 35.

Reaction sequence 39:
1) alpha-D-Glucose <=> alpha-D-Glucose 6-phosphate. Reaction R01786 (K1I37_01085, K1I37_13770, K1I37_18895), as in step 1 of reaction sequence 7.
2) alpha-D-Glucose 6-phosphate <=> D-Glucose 1-phosphate. D-Glucose 1-phosphate <=> alpha-D-Glucose 6-phosphate (R00959, EC 5.4.2.2). Catalysed by phosphoglucomutase: K1I37_19615; phosphomannomutase / phosphoglucomutase: K1I37_00845.
3) D-Glucose 1-phosphate <=> UDP-glucose. UTP + D-Glucose 1-phosphate <=> Diphosphate + UDP-glucose (R00289, EC 2.7.7.9). Catalysed by UTP--glucose-1-phosphate uridylyltransferase: galU (K1I37_03220), galU (K1I37_15770).

Reaction sequence 40:
1) D-Fructose 6-phosphate <=> D-arabino-Hex-3-ulose 6-phosphate. D-arabino-Hex-3-ulose 6-phosphate <=> D-Fructose 6-phosphate (R05339, EC 5.3.1.27). Catalysed by 6-phospho-3-hexuloisomerase: hxlB (K1I37_20300).
2) D-arabino-Hex-3-ulose 6-phosphate <=> D-Ribulose 5-phosphate. D-Ribulose 5-phosphate + Formaldehyde <=> D-arabino-Hex-3-ulose 6-phosphate (R05338, EC 4.1.2.43). Catalysed by 3-hexulose-6-phosphate synthase: hxlA (K1I37_20295).
3) D-Ribulose 5-phosphate <=> D-Ribose 5-phosphate. Reaction R01056 (rpiA, rpiB), as in step 5 of reaction sequence 25.

Reaction sequence 41:
1) Phosphatidate <=> CDP-diacylglycerol. CTP + Phosphatidate <=> Diphosphate + CDP-diacylglycerol (R01799, EC 2.7.7.41). Catalysed by phosphatidate cytidylyltransferase: K1I37_10235.
2) CDP-diacylglycerol <=> Phosphatidylserine. CDP-diacylglycerol + L-Serine <=> CMP + Phosphatidylserine (R01800, EC 2.7.8.8). Catalysed by CDP-diacylglycerol---serine O-phosphatidyltransferase: pssA (K1I37_01550).
3) Phosphatidylserine <=> Phosphatidylethanolamine. Phosphatidylserine <=> Phosphatidylethanolamine + CO2 (R02055, EC 4.1.1.65). Catalysed by phosphatidylserine decarboxylase: asd (K1I37_09420).

Reaction sequence 42:
1) Carbamoyl phosphate + L-Ornithine <=> L-Citrulline. Carbamoyl phosphate + L-Ornithine <=> Orthophosphate + L-Citrulline (R01398, EC 2.1.3.3). Catalysed by ornithine carbamoyltransferase: argF (K1I37_08870).
2) L-Citrulline + L-Aspartate <=> N-(L-Arginino)succinate. ATP + L-Citrulline + L-Aspartate <=> AMP + Diphosphate + N-(L-Arginino)succinate (R01954, EC 6.3.4.5). Catalysed by argininosuccinate synthase: K1I37_08875.
3) N-(L-Arginino)succinate <=> L-Arginine + Fumarate. N-(L-Arginino)succinate <=> Fumarate + L-Arginine (R01086, EC 4.3.2.1). Catalysed by argininosuccinate lyase: argH (K1I37_08880).

Reaction sequence 43:
1) D-Fructose 6-phosphate <=> D-Mannose 6-phosphate. D-Mannose 6-phosphate <=> D-Fructose 6-phosphate (R00772, EC 5.3.1.8). Catalysed by mannose-6-phosphate isomerase: manA (K1I37_16320).
2) D-Mannose 6-phosphate <=> D-Mannose 1-phosphate (R01818, EC 5.4.2.8). Catalysed by phosphomannomutase / phosphoglucomutase: K1I37_00845.
3) D-Mannose 1-phosphate <=> GDP-mannose. GTP + D-Mannose 1-phosphate <=> Diphosphate + GDP-mannose (R00885, EC 2.7.7.13). Catalysed by mannose-1-phosphate guanylyltransferase: K1I37_00830; mannose-1-phosphate guanylyltransferase: K1I37_03795.

Reaction sequence 44:
1) L-Serine <=> O-Acetyl-L-serine. L-Serine + Acetyl-CoA <=> O-Acetyl-L-serine + CoA (R00586, EC 2.3.1.30). Catalysed by serine O-acetyltransferase: K1I37_18290.
2) O-Acetyl-L-serine + Hydrogen sulfide <=> L-Cysteine. O-Acetyl-L-serine + Hydrogen sulfide <=> L-Cysteine + Acetate (R00897, EC 2.5.1.47). Catalysed by cysteine synthase: cysK (K1I37_18195), cysK (K1I37_20085).

Reaction sequence 45:
1) alpha-D-Galactose <=> alpha-D-Galactose 1-phosphate. ATP + alpha-D-Galactose <=> ADP + alpha-D-Galactose 1-phosphate (R01092, EC 2.7.1.6). Catalysed by galactokinase: K1I37_08205.
2) alpha-D-Galactose 1-phosphate <=> UDP-alpha-D-galactose. UDP-glucose + alpha-D-Galactose 1-phosphate <=> D-Glucose 1-phosphate + UDP-alpha-D-galactose (R00955, EC 2.7.7.12). Catalysed by UDPglucose--hexose-1-phosphate uridylyltransferase: galT (K1I37_08200).

Reaction sequence 46:
1) UDP-N-acetyl-alpha-D-glucosamine <=> UDP-N-acetyl-D-mannosamine (R00420, EC 5.1.3.14). Catalysed by UDP-N-acetylglucosamine 2-epimerase (non-hydrolysing): wecB (K1I37_02850), wecB (K1I37_06345).
2) UDP-N-acetyl-D-mannosamine <=> UDP-N-acetyl-D-mannosaminouronate. UDP-N-acetyl-D-mannosamine + 2 NAD+ + H2O <=> UDP-N-acetyl-D-mannosaminouronate + 2 NADH + 2 H+ (R03317, EC 1.1.1.336). Catalysed by UDP-N-acetyl-D-mannosaminuronic acid dehydrogenase: K1I37_18585.

Reaction sequence 47 (genes listed for only part of it):
1) Palmitoyl-CoA <=> trans-Hexadec-2-enoyl-CoA. Reaction R01279. No gene is listed for this step.
2) trans-Hexadec-2-enoyl-CoA <=> (S)-3-Hydroxyhexadecanoyl-CoA. (S)-3-Hydroxyhexadecanoyl-CoA <=> trans-Hexadec-2-enoyl-CoA + H2O (R04738, EC 4.2.1.17). Catalysed by enoyl-CoA hydratase: K1I37_19055.
3) (S)-3-Hydroxyhexadecanoyl-CoA <=> 3-Oxopalmitoyl-CoA. (S)-3-Hydroxyhexadecanoyl-CoA + NAD+ <=> 3-Oxopalmitoyl-CoA + NADH + H+ (R04737, EC 1.1.1.35). Catalysed by 3-hydroxyacyl-CoA dehydrogenase: K1I37_08030.
4) 3-Oxopalmitoyl-CoA <=> Tetradecanoyl-CoA + Acetyl-CoA. Tetradecanoyl-CoA + Acetyl-CoA <=> CoA + 3-Oxopalmitoyl-CoA (R03991, EC 2.3.1.16). Catalysed by acetyl-CoA acyltransferase: K1I37_08035.
5) Tetradecanoyl-CoA <=> trans-Tetradec-2-enoyl-CoA. Reaction R03990. No gene is listed for this step.
6) trans-Tetradec-2-enoyl-CoA <=> (S)-3-Hydroxytetradecanoyl-CoA. (S)-3-Hydroxytetradecanoyl-CoA <=> trans-Tetradec-2-enoyl-CoA + H2O (R04740, EC 4.2.1.17). Catalysed by enoyl-CoA hydratase: K1I37_19055.
7) (S)-3-Hydroxytetradecanoyl-CoA <=> 3-Oxotetradecanoyl-CoA. (S)-3-Hydroxytetradecanoyl-CoA + NAD+ <=> 3-Oxotetradecanoyl-CoA + NADH (R04739, EC 1.1.1.35). Catalysed by 3-hydroxyacyl-CoA dehydrogenase: K1I37_08030.
8) 3-Oxotetradecanoyl-CoA <=> Lauroyl-CoA + Acetyl-CoA. Lauroyl-CoA + Acetyl-CoA <=> CoA + 3-Oxotetradecanoyl-CoA (R03858, EC 2.3.1.16). Catalysed by acetyl-CoA acyltransferase: K1I37_08035.
9) Lauroyl-CoA <=> 2-trans-Dodecenoyl-CoA. Reaction R03857. No gene is listed for this step.
10) 2-trans-Dodecenoyl-CoA <=> (S)-3-Hydroxydodecanoyl-CoA. (S)-3-Hydroxydodecanoyl-CoA <=> 2-trans-Dodecenoyl-CoA + H2O (R04170, EC 4.2.1.17). Catalysed by enoyl-CoA hydratase: K1I37_19055.
11) (S)-3-Hydroxydodecanoyl-CoA <=> 3-Oxododecanoyl-CoA. (S)-3-Hydroxydodecanoyl-CoA + NAD+ <=> 3-Oxododecanoyl-CoA + NADH + H+ (R04741, EC 1.1.1.35). Catalysed by 3-hydroxyacyl-CoA dehydrogenase: K1I37_08030.
12) 3-Oxododecanoyl-CoA <=> Decanoyl-CoA + Acetyl-CoA. Decanoyl-CoA + Acetyl-CoA <=> CoA + 3-Oxododecanoyl-CoA (R04742, EC 2.3.1.16). Catalysed by acetyl-CoA acyltransferase: K1I37_08035.
13) Decanoyl-CoA <=> trans-Dec-2-enoyl-CoA. Reaction R04754. No gene is listed for this step.
14) trans-Dec-2-enoyl-CoA <=> (S)-Hydroxydecanoyl-CoA. (S)-Hydroxydecanoyl-CoA <=> trans-Dec-2-enoyl-CoA + H2O (R04744, EC 4.2.1.17). Catalysed by enoyl-CoA hydratase: K1I37_19055.
15) (S)-Hydroxydecanoyl-CoA <=> 3-Oxodecanoyl-CoA. (S)-Hydroxydecanoyl-CoA + NAD+ <=> 3-Oxodecanoyl-CoA + NADH + H+ (R04743, EC 1.1.1.35). Catalysed by 3-hydroxyacyl-CoA dehydrogenase: K1I37_08030.
16) 3-Oxodecanoyl-CoA <=> Octanoyl-CoA + Acetyl-CoA. Octanoyl-CoA + Acetyl-CoA <=> CoA + 3-Oxodecanoyl-CoA (R03778, EC 2.3.1.16). Catalysed by acetyl-CoA acyltransferase: K1I37_08035.
17) Octanoyl-CoA <=> trans-Oct-2-enoyl-CoA. Reaction R03777. No gene is listed for this step.
18) trans-Oct-2-enoyl-CoA <=> (S)-3-Hydroxyoctanoyl-CoA. (S)-3-Hydroxyoctanoyl-CoA <=> trans-Oct-2-enoyl-CoA + H2O (R04746, EC 4.2.1.17). Catalysed by enoyl-CoA hydratase: K1I37_19055.
19) (S)-3-Hydroxyoctanoyl-CoA <=> 3-Oxooctanoyl-CoA. (S)-3-Hydroxyoctanoyl-CoA + NAD+ <=> 3-Oxooctanoyl-CoA + NADH + H+ (R04745, EC 1.1.1.35). Catalysed by 3-hydroxyacyl-CoA dehydrogenase: K1I37_08030.
20) 3-Oxooctanoyl-CoA <=> Hexanoyl-CoA + Acetyl-CoA. Hexanoyl-CoA + Acetyl-CoA <=> CoA + 3-Oxooctanoyl-CoA (R04747, EC 2.3.1.16). Catalysed by acetyl-CoA acyltransferase: K1I37_08035.
21) Hexanoyl-CoA <=> trans-Hex-2-enoyl-CoA. Reaction R04751. No gene is listed for this step.
22) trans-Hex-2-enoyl-CoA <=> (S)-Hydroxyhexanoyl-CoA. (S)-Hydroxyhexanoyl-CoA <=> trans-Hex-2-enoyl-CoA + H2O (R04749, EC 4.2.1.17). Catalysed by enoyl-CoA hydratase: K1I37_19055.
23) (S)-Hydroxyhexanoyl-CoA <=> 3-Oxohexanoyl-CoA. (S)-Hydroxyhexanoyl-CoA + NAD+ <=> 3-Oxohexanoyl-CoA + NADH + H+ (R04748, EC 1.1.1.35). Catalysed by 3-hydroxyacyl-CoA dehydrogenase: K1I37_08030.
24) 3-Oxohexanoyl-CoA <=> Butanoyl-CoA + Acetyl-CoA. Acetyl-CoA + Butanoyl-CoA <=> CoA + 3-Oxohexanoyl-CoA (R01177, EC 2.3.1.16, 2.3.1.9). Catalysed by acetyl-CoA C-acetyltransferase: K1I37_17455, K1I37_17565; acetyl-CoA acyltransferase: K1I37_08035.
25) Butanoyl-CoA <=> Crotonoyl-CoA. Reaction R01175. No gene is listed for this step.
26) Crotonoyl-CoA <=> (S)-3-Hydroxybutanoyl-CoA. (S)-3-Hydroxybutanoyl-CoA <=> Crotonoyl-CoA + H2O (R03026, EC 4.2.1.17). Catalysed by enoyl-CoA hydratase: K1I37_19055.
27) (S)-3-Hydroxybutanoyl-CoA <=> Acetoacetyl-CoA. (S)-3-Hydroxybutanoyl-CoA + NAD+ <=> Acetoacetyl-CoA + NADH + H+ (R01975, EC 1.1.1.35). Catalysed by 3-hydroxyacyl-CoA dehydrogenase: K1I37_08030.
28) Acetoacetyl-CoA <=> Acetyl-CoA. 2 Acetyl-CoA <=> CoA + Acetoacetyl-CoA (R00238, EC 2.3.1.16, 2.3.1.9). Catalysed by acetyl-CoA C-acetyltransferase: K1I37_17455, K1I37_17565; acetyl-CoA acyltransferase: K1I37_08035.

Reaction sequence 48:
1) Uroporphyrinogen III <=> Precorrin 2. Reaction R03194 (cobA), as in step 6 of reaction sequence 14.
2) Precorrin 2 <=> Sirohydrochlorin. Reaction R03947 (K1I37_18655), as in step 7 of reaction sequence 14.
3) Sirohydrochlorin <=> Cobalt-sirohydrochlorin. Sirohydrochlorin + Cobalt ion <=> Cobalt-sirohydrochlorin + 2 H+ (R05807, EC 4.99.1.3). Catalysed by sirohydrochlorin cobaltochelatase: K1I37_03305.
4) Cobalt-sirohydrochlorin <=> Cobalt-factor III. Cobalt-sirohydrochlorin + S-Adenosyl-L-methionine <=> Cobalt-factor III + S-Adenosyl-L-homocysteine (R05808, EC 2.1.1.151). Catalysed by precorrin-2/cobalt-factor-2 C20-methyltransferase: cobI (K1I37_03340).
5) Cobalt-factor III <=> Cobalt-precorrin 4. S-Adenosyl-L-methionine + Cobalt-factor III + Reduced acceptor <=> S-Adenosyl-L-homocysteine + Cobalt-precorrin 4 + Acceptor (R11580, EC 2.1.1.272). Catalysed by cobalt-factor III methyltransferase: cobJ (K1I37_03315).
6) Cobalt-precorrin 4 <=> Cobalt-precorrin 5A. Cobalt-precorrin 4 + S-Adenosyl-L-methionine <=> Cobalt-precorrin 5A + S-Adenosyl-L-homocysteine (R05810, EC 2.1.1.271). Catalysed by precorrin-4/cobalt-precorrin-4 C11-methyltransferase: cobM (K1I37_03345).
7) Cobalt-precorrin 5A <=> Cobalt-precorrin 5B. Cobalt-precorrin 5A + H2O <=> Cobalt-precorrin 5B + Acetaldehyde (R07772, EC 3.7.1.12). Catalysed by cobalt-precorrin 5A hydrolase: K1I37_03350.
8) Cobalt-precorrin 5B <=> Cobalt-precorrin 6. Cobalt-precorrin 5B + S-Adenosyl-L-methionine <=> Cobalt-precorrin 6 + S-Adenosyl-L-homocysteine (R07773, EC 2.1.1.195). Catalysed by cobalt-precorrin-5B (C1)-methyltransferase: K1I37_03330.
9) Cobalt-precorrin 6 <=> Cobalt-dihydro-precorrin 6. Cobalt-precorrin 6 + NADH + H+ <=> Cobalt-dihydro-precorrin 6 + NAD+ (R05812, EC 1.3.1.106). Catalysed by precorrin-6A/cobalt-precorrin-6A reductase: cobK (K1I37_03320).
10) Cobalt-dihydro-precorrin 6 <=> Cobalt-precorrin 7. Cobalt-dihydro-precorrin 6 + S-Adenosyl-L-methionine <=> Cobalt-precorrin 7 + S-Adenosyl-L-homocysteine + CO2 (R07774, EC 2.1.1.196). Catalysed by precorrin-6B C5,15-methyltransferase / cobalt-precorrin-6B C5,C15-methyltransferase: cbiE (K1I37_03335).
11) Cobalt-precorrin 7 <=> Cobalt-precorrin 8. Cobalt-precorrin 7 + S-Adenosyl-L-methionine <=> Cobalt-precorrin 8 + S-Adenosyl-L-homocysteine (R07775, EC 2.1.1.289). Catalysed by precorrin-6B C5,15-methyltransferase / cobalt-precorrin-6B C5,C15-methyltransferase: cbiE.
12) Cobalt-precorrin 8 <=> Cobyrinate (R05814, EC 5.4.99.60). Catalysed by precorrin-8X/cobalt-precorrin-8 methylmutase: K1I37_03325.
13) Cobyrinate <=> Cob(II)yrinate a,c diamide. Cobyrinate + 2 L-Glutamine + 2 ATP + 2 H2O <=> Cob(II)yrinate a,c diamide + 2 L-Glutamate + 2 ADP + 2 Orthophosphate (R05815, EC 6.3.5.11). Catalysed by cobyrinic acid a,c-diamide synthase: K1I37_03355.

Reaction sequence 49 (genes listed for only part of it):
1) beta-D-Glucose 6-phosphate <=> D-Glucono-1,5-lactone 6-phosphate. beta-D-Glucose 6-phosphate + NADP+ <=> D-Glucono-1,5-lactone 6-phosphate + NADPH + H+ (R02736, EC 1.1.1.363, 1.1.1.49). Catalysed by glucose-6-phosphate 1-dehydrogenase: zwf (K1I37_19475). Alternatively: beta-D-Glucose 6-phosphate + NAD+ <=> D-Glucono-1,5-lactone 6-phosphate + NADH + H+ (R10907, EC 1.1.1.363). Catalysed by glucose-6-phosphate 1-dehydrogenase: zwf.
2) D-Glucono-1,5-lactone 6-phosphate <=> 6-Phospho-D-gluconate. Reaction R02035. No gene is listed for this step.
3) 6-Phospho-D-gluconate <=> D-Ribulose 5-phosphate. 6-Phospho-D-gluconate + NADP+ <=> D-Ribulose 5-phosphate + CO2 + NADPH + H+ (R01528, EC 1.1.1.44). Catalysed by 6-phosphogluconate dehydrogenase: gnd (K1I37_02630). Alternatively: 6-Phospho-D-gluconate + NAD+ <=> D-Ribulose 5-phosphate + CO2 + NADH + H+ (R10221, EC 1.1.1.343). Catalysed by 6-phosphogluconate dehydrogenase: gnd.
4) D-Ribulose 5-phosphate <=> D-Xylulose 5-phosphate. Reaction R01529 (rpe, K1I37_19435), as in step 4 of reaction sequence 25.
5) From the product of step 3: D-Ribulose 5-phosphate <=> D-Ribose 5-phosphate. Reaction R01056 (rpiA, rpiB), as in step 5 of reaction sequence 25.
6) D-Ribose 5-phosphate + D-Xylulose 5-phosphate <=> Sedoheptulose 7-phosphate + D-Glyceraldehyde 3-phosphate. Reaction R01641 (tkt), as in step 3 of reaction sequence 25.
7) Sedoheptulose 7-phosphate + D-Glyceraldehyde 3-phosphate <=> D-Erythrose 4-phosphate + D-Fructose 6-phosphate. Reaction R08575 (tal, fsa), as in step 2 of reaction sequence 25.
8) D-Erythrose 4-phosphate + D-Xylulose 5-phosphate <=> D-Fructose 6-phosphate + D-Glyceraldehyde 3-phosphate. Reaction R01067 (tkt), as in step 1 of reaction sequence 25.
9) D-Fructose 6-phosphate <=> alpha-D-Glucose 6-phosphate. Reaction R13199 (K1I37_20315), as in step 2 of reaction sequence 7.
10) alpha-D-Glucose 6-phosphate <=> beta-D-Glucose 6-phosphate (R02739, EC 5.3.1.9). Catalysed by glucose-6-phosphate isomerase: K1I37_20315.

Reaction sequence 50 (genes listed for only part of it):
1) CO2 + D-Ribulose 1,5-bisphosphate <=> 3-Phospho-D-glycerate. Reaction R00024. No gene is listed for this step.
2) 3-Phospho-D-glycerate <=> 3-Phospho-D-glyceroyl phosphate. Reaction R01512 (K1I37_05375), as in step 7 of reaction sequence 7.
3) 3-Phospho-D-glyceroyl phosphate <=> D-Glyceraldehyde 3-phosphate. Reaction R01061 (gap), as in step 6 of reaction sequence 7.
4) D-Glyceraldehyde 3-phosphate <=> Glycerone phosphate. Reaction R01015 (tpiA), as in step 5 of reaction sequence 7.
5) D-Glyceraldehyde 3-phosphate + Glycerone phosphate <=> D-Fructose 1,6-bisphosphate. Reaction R01068 (K1I37_16245), as in step 4 of reaction sequence 7.

The pathway described above: Metabolic pathways - Alicyclobacillus acidoterrestris
KEGG pathway aaco01100
